Alcanivorax-pacificus (paromita98/RECONSTRUCTION-OF-GENOME-SCALE-METABOLIC-MODEL): L-asparagine degradation II
Organism: Isoalcanivorax pacificus
3 reactions and 1 gene.

- H2O + 2-Oxoglutaramate => NH3 + 2-Oxoglutarate in the cytosol. 2-Oxoglutaramate amidohydrolase (EC 3.5.1.3), encoded by NZ_CP004387_1_3631112_3631876.
- H2O + 2-Oxosuccinamate => NH3 + Oxaloacetate in the cytosol. 2-Oxosuccinamate amidohydrolase (EC 3.5.1.3), encoded by NZ_CP004387_1_3631112_3631876.
- H2O + Monoamide of a dicarboxylic acid <=> NH3 + Dicarboxylate in the cytosol. Monoamide of a dicarboxylic acid amidohydrolase (EC 3.5.1.3), encoded by NZ_CP004387_1_3631112_3631876.